Arginine and proline metabolism in Helicobacter pylori UM037
Subsystem of 1321939.6 (emmamglass/PATHGENN), a genome-scale metabolic model of Helicobacter pylori UM037. It holds 18 reactions and 15 genes.
The model file names no subsystems; reactions are grouped by the subsystem or pathway that their identifiers have in BiGG, VMH, KEGG or MetaCyc, so a group may be only a fragment of its pathway.
The model names genes by KEGG entries, such as hpyi:K750_09195. These are probably homologs, not this organism's own genes.

- L-Glutamate5-semialdehyde + H2O + NAD ⇌ NADH + L-Glutamate + 2 H+ in the cytosol. L-Glutamate 5-semialdehyde:NAD+ oxidoreductase (EC 1.2.1.88, 1.5.1.12), encoded by hpyi:K750_09195.
- Acetyl-CoA + L-Glutamate → N-Acetyl-L-glutamate + CoA + H+ in the cytosol. Amino-Acid N-Acetyltransferase (EC 2.3.1.1), encoded by hya:HY04AAS1_1095.
- (2S,4R)-2-amino-4-hydroxypentanedioate + 2-Oxoglutarate ⇌ (2R)-2-hydroxy-4-oxopentanedioate + L-Glutamate in the cytosol. L-erythro-4-Hydroxyglutamate:2-oxoglutarate aminotransferase (EC 2.6.1.1, 2.6.1.23), encoded by hpyi:K750_05660.
- 4-Hydroxy-L-glutamate + NADH + 2 H+ ⇌ L-4-Hydroxyglutamatesemialdehyde + H2O + NAD in the cytosol. L-erythro-4-Hydroxyglutamate:NAD+ oxidoreductase (EC 1.5.1.12, 1.5.99.8), encoded by hpyi:K750_09195.
- L-Arginine + H+ ⇌ Agmatine + CO2 in the cytosol. ARGDC (EC 4.1.1.19), encoded by hpyi:K750_06745.
- H2O + Agmatine → NH3 + N-Carbamoylputrescine in the cytosol. AGMATINE-DEIMINASE-RXN (EC 3.5.3.12), encoded by hpyi:K750_09165.
- N-Carbamoylputrescine + H2O + 2 H+ → Putrescine + CO2 + NH3 in the cytosol. N-Carbamoylputrescine amidohydrolase (EC 3.5.1.53), encoded by hpyi:K750_06250.
- (2S)-2-amino-5-[(3-aminopropyl)amino]pentanoate + H+ → Spermidine + CO2 in the cytosol. carboxyspermidine carboxy-lyase (spermidine-forming) (EC 4.1.1.-, 4.1.1.96), encoded by hpyi:K750_00080.
- (2S)-2-amino-4-[(3-aminopropyl)amino]butanoate + H+ → Bis(3-aminopropyl)amine + CO2 in the cytosol. carboxynorspermidine carboxy-lyase (norspermidine-forming) (EC 4.1.1.-, 4.1.1.96), encoded by hpyi:K750_00080.
- 4-Guanidinobutanamide + H2O → 4-Guanidinobutanoate + NH3 in the cytosol. 4-Guanidinobutanamide amidohydrolase (EC 3.5.1.4), encoded by hpyi:K750_03045 or vei:Veis_0353.
- Creatinine + H2O + H+ ⇌ N-Methylhydantoin + NH3 in the cytosol. Creatinine iminohydrolase (EC 3.5.4.1, 3.5.4.21), encoded by loki:Lokiarch_40350.
- N-Methylhydantoin + 2 H2O + ATP → N-Carbamoylsarcosine + ADP + Phosphate + 2 H+ in the cytosol. N-Methylimidazolidine-2,4-dione amidohydrolase (ATP-hydrolysing) (EC 3.5.2.14), encoded by bts:Btus_1120 or hpy:HP0695.
- H2O + L-Arginine ⇌ Ornithine + Urea in the cytosol. ARGINASE-RXN (EC 3.5.3.1), encoded by hpyi:K750_00530.
- L-Proline → D-Proline in the cytosol. Proline Racemase (EC 5.1.1.4), encoded by hdi:HDIA_0807.
- NADP + L-Proline ⇌ NADPH + 2 H+ + 1-Pyrroline-5-carboxylate in the cytosol. 1-pyrroline-5-carboxylate reductase (EC 1.5.1.2), encoded by hpyi:K750_10065.
- NAD + L-Proline ⇌ NADH + 2 H+ + 1-Pyrroline-5-carboxylate in the cytosol. 1-pyrroline-5-carboxylate reductase (EC 1.5.1.2), encoded by hpyi:K750_10065.
- trans-4-Hydroxy-L-proline + NAD ⇌ 3-Hydroxy-L-1-pyrroline-5-carboxylate + NADH + 2 H+ in the cytosol. HPROa (EC 1.5.1.2), encoded by hpyi:K750_10065.
- NADP + trans-4-Hydroxy-L-proline ⇌ NADPH + 2 H+ + 3-Hydroxy-L-1-pyrroline-5-carboxylate in the cytosol. L-hydroxyproline dehydrogenase (NADP) (EC 1.5.1.2), encoded by hpyi:K750_10065.